Glutathione Metabolism (SMP0438256)

Organism: Eikenella corrodens ATCC 23834
Category: Metabolite Pathway / Metabolic
Propagated by homology from SMP0000853

Description
The biosynthesis of glutathione starts with the introduction of L-glutamic acid through either a glutamate:sodium symporter, glutamate / aspartate : H+ symporter GltP or a glutamate / aspartate ABC transporter. Once in the cytoplasm, L-glutamice acid reacts with L-cysteine through an ATP glutamate-cysteine ligase resulting in gamma-glutamylcysteine. This compound reacts which Glycine through an ATP driven glutathione synthetase thus catabolizing Glutathione. This compound is metabolized through a spontaneous reaction with an oxidized glutaredoxin resulting in a reduced glutaredoxin and an oxidized glutathione. This compound is reduced by a NADPH glutathione reductase resulting in a glutathione. Glutathione can then be degraded into various different glutathione containing compounds by reacting with a napthalene or Bromobenzene-2,3-oxide through a glutathione S-transferase.